Arginine and proline metabolism in an organism or community that the file does not name
Subsystem of AB141P03 (joshamilton/Hamilton_acI_2017), a genome-scale metabolic model of an organism or community that the file does not name. It holds 6 reactions and 5 genes.
The model file names no subsystems; reactions are grouped by the subsystem or pathway that their identifiers have in BiGG, VMH, KEGG or MetaCyc, so a group may be only a fragment of its pathway.

1. L-Proline:NAD+ 5-oxidoreductase, EC 1.5.1.2
   L-Proline ⇌ 1-Pyrroline-5-carboxylate  (cytosol)
   Genes: AB141P03_CDS_1010

2. L-Proline:NADP+ 5-oxidoreductase, EC 1.5.1.2
   L-Proline ⇌ 1-Pyrroline-5-carboxylate  (cytosol)
   Genes: AB141P03_CDS_1010

3. 4-Aminobutyraldehyde:NAD+ oxidoreductase, EC 1.2.1.3
   4-Aminobutanal → GABA  (cytosol)
   Genes: AB141P03_CDS_1120 or AB141P03_CDS_1119

4. 4-aminobutanal:NAD+ 1-oxidoreductase, EC 1.2.1.-, 1.2.1.19, 1.2.1.3
   4-Aminobutanal → GABA  (cytosol)
   Genes: AB141P03_CDS_1120 or AB141P03_CDS_1119

5. ATP:N-acetyl-L-glutamate 5-phosphotransferase, EC 2.7.2.8
   N-Acetyl-L-glutamate ⇌ n-acetylglutamyl-phosphate  (cytosol)
   Genes: AB141P03_CDS_863

6. N-Acetyl-L-glutamate-5-semialdehyde:NADP+ 5-oxidoreductase, EC 1.2.1.38
   n-acetylglutamyl-phosphate → 2-Acetamido-5-oxopentanoate  (cytosol)
   Genes: AB141P03_CDS_862

Genes: AB141P03_CDS_1010, AB141P03_CDS_1120, AB141P03_CDS_1119, AB141P03_CDS_862, AB141P03_CDS_863